1009464.3 (emmamglass/bacterialvaginosis_interactions): Phenylalanine, tyrosine and tryptophan biosynthesis
Organism: Gardnerella vaginalis HMP9231
14 reactions and 13 genes.
The model file names no subsystems; reactions are grouped by the subsystem or pathway that their identifiers have in BiGG, VMH, KEGG or MetaCyc, so a group may be only a fragment of its pathway.
Identifiers like gvh:HMPREF9231_0415 are KEGG genes, often of other species, which seem to stand in for this genome's matching genes.

1. L-Arogenate hydro-lyase (decarboxylating) (rxn19253_c), EC 4.2.1.51, 4.2.1.91
   Pretyrosine + H+ -> CO2 + L-Phenylalanine + H2O  (cytosol)
   Genes: gvh:HMPREF9231_0415 or bbay:A4V04_08065 or vbr:A6E01_16510

2. Shikimate 5-Dehydrogenase (rxn27110_c), EC 1.1.1.25, 1.1.1.282
   NADP + Shikimate <-> NADPH + 3-Dehydroshikimate + H+  (cytosol)
   Genes: gvh:HMPREF9231_0799 or ptp:RCA23_c30470

3. 3-DEHYDROQUINATE-DEHYDRATASE-RXN (rxn30580_c), EC 4.2.1.10
   5-Dehydroquinate <-> H2O + 3-Dehydroshikimate  (cytosol)
   Genes: gvh:HMPREF9231_0451

4. Dahpsyn-Rxn.N (rxn38069_c), EC 2.5.1.54, 4.1.2.15
   D-Erythrose4-phosphate + H2O + Phosphoenolpyruvate -> DAHP + Phosphate  (cytosol)
   Genes: gvh:HMPREF9231_1207

5. 3-Dehydroquinate-Synthase-Rxn.D (rxn32559_c), EC 4.2.3.4
   DAHP -> 5-Dehydroquinate + Phosphate  (cytosol)
   Genes: gvh:HMPREF9231_0450

6. ANPRT (rxn38274_c), EC 2.4.2.18
   Anthranilate + PRPP -> N-5-phosphoribosyl-anthranilate + PPi + H+  (cytosol)
   Genes: daa:AKL17_1428

7. N-(5-Phospho-beta-D-ribosyl)anthranilate ketol-isomerase (rxn02508_c), EC 5.3.1.24
   N-5-phosphoribosyl-anthranilate <-> 1-(2-carboxyphenylamino)-1-deoxyribulose 5-phosphate  (cytosol)

8. 1-(2-Carboxyphenylamino)-1-Deoxy-D-Ribulose-5-Phosphate Carboxy-Lyase(Cyclizing) (rxn02507_c), EC 4.1.1.48
   1-(2-carboxyphenylamino)-1-deoxyribulose 5-phosphate + H+ -> Indoleglycerol phosphate + H2O + CO2  (cytosol)

9. ATP:shikimate 3-phosphotransferase (rxn38710_c), EC 2.7.1.71
   ATP + Shikimate <-> 3-phosphoshikimate + ADP + H+  (cytosol)
   Genes: gvh:HMPREF9231_0450

10. 3-Phosphoshikimate 1-Carboxyvinyltransferase (rxn33166_c), EC 2.5.1.19
   Phosphoenolpyruvate + 3-phosphoshikimate -> 5-O--1-Carboxyvinyl-3-phosphoshikimate + Phosphate  (cytosol)
   Genes: gvh:HMPREF9231_0977

11. Chorismate Synthase (rxn32460_c), EC 4.2.3.5
   5-O--1-Carboxyvinyl-3-phosphoshikimate -> Phosphate + Chorismate  (cytosol)
   Genes: gvh:HMPREF9231_0449

12. Chorismate Mutase (rxn33299_c), EC 5.4.99.5
   Chorismate -> Prephenate  (cytosol)
   Genes: gvh:HMPREF9231_0415 or gvh:HMPREF9231_1339

13. Prephenate Dehydratase (rxn33346_c), EC 4.2.1.51, 4.2.1.91
   Prephenate + H+ -> Phenylpyruvate + H2O + CO2  (cytosol)
   Genes: gvh:HMPREF9231_0415 or bbay:A4V04_08065 or vbr:A6E01_16510

14. Prephenate Dehydrogenase (rxn33078_c), EC 1.3.1.12
   NAD + Prephenate -> NADH + p-hydroxyphenylpyruvate + CO2  (cytosol)
   Genes: gvh:HMPREF9231_0416